Organism: Bos taurus
Category: Metabolic

Description
A triglyceride (TG, triacylglycerol, TAG, or triacylglyceride) is an ester derived from glycerol and three fatty acids. Triglycerides are the main constituents of body fat in humans and other animals, as well as vegetable fat. They are also present in the blood to enable the bidirectional transference of adipose fat and blood glucose from the liver, and are a major component of human skin oils (Wikipedia). De novo biosynthesis of triglycerides is also known as the phosphatidic acid pathway, and it is mainly associated with the liver and adipose tissue. All membrane-localized enzymes are coloured dark green in the image. First, dihydroxyacetone phosphate (or glycerone phosphate) from glycolysis is used by the cytosolic enzyme glycerol-3-phosphate dehydrogenase [NAD(+)] to synthesize sn-glycerol 3-phosphate. Second, the mitochondrial outer membrane enzyme glycerol-3-phosphate acyltransferase esterifies an acyl-group to the sn-1 position of sn-glycerol 3-phosphate to form 1-acyl-sn-glycerol 3-phosphate (lysophosphatidic acid or LPA). The next three steps are localized to the endoplasmic reticulum membrane. The enzyme 1-acyl-sn-glycerol-3-phosphate acyltransferase converts LPA into phosphatidic acid (1,2-diacyl-sn-glycerol 3-phosphate) by esterifying an acyl-group to the sn-2 position of the glycerol backbone. Next, magnesium-dependent phosphatidate phosphatase catalyzes the conversion of phosphatidic acid into diacylglycerol. Last, the enzyme diacylglycerol O-acyltransferase synthesizes triacylglycerol from diacylglycerol and a fatty acyl-CoA.

Reactions
1. NADH + Dihydroxyacetone phosphate + Hydrogen Ion => NAD + Glycerol 3-phosphate; catalysed by Glycerol-3-phosphate dehydrogenase [NAD(+)], cytoplasmic (GPD1)
2. Heneicosanoyl-CoA + Glycerol 3-phosphate => Coenzyme A + LPA(21:0/0:0); catalysed by Dihydroxyacetone phosphate acyltransferase (GNPAT)
3. Transport: LPA(21:0/0:0) [Mitochondrial Outer Membrane] => LPA(21:0/0:0) [Endoplasmic Reticulum Membrane]
4. LPA(21:0/0:0) + Tridecanoyl-CoA => Coenzyme A + PA(21:0/13:0); catalysed by 1-acyl-sn-glycerol-3-phosphate acyltransferase alpha (AGPAT1)
5. Water + PA(21:0/13:0) => Phosphate + DG(21:0/13:0/0:0); catalysed by Lipin 1 (LPIN1)
6. Isohexadecanoyl-CoA + DG(21:0/13:0/0:0) => Coenzyme A + TG(21:0/13:0/i-16:0); catalysed by Diacylglycerol O-acyltransferase 1 (DGAT1)

Linked pathways
Glycolysis via Dihydroxyacetone phosphate

Proteins
Glycerol-3-phosphate dehydrogenase [NAD(+)], cytoplasmic (GPD1, Q5EA88); Dihydroxyacetone phosphate acyltransferase (GNPAT, A4IF87); Lipin 1 (LPIN1, E1BPE8); Diacylglycerol O-acyltransferase 1 (DGAT1, Q8MK44); 1-acyl-sn-glycerol-3-phosphate acyltransferase alpha (AGPAT1, Q95JH2)

Metabolites
Coenzyme A; DG(21:0/13:0/0:0); Dihydroxyacetone phosphate; Glycerol 3-phosphate; Heneicosanoyl-CoA; Hydrogen Ion; Isohexadecanoyl-CoA; LPA(21:0/0:0); NAD; NADH; PA(21:0/13:0); Phosphate; TG(21:0/13:0/i-16:0); Tridecanoyl-CoA; Water

Pathway: De Novo Triacylglycerol Biosynthesis TG(21:0/13:0/i-16:0) (SMP0109463, PW110506)